AGORA2 Campylobacter coli 2685: Citric acid cycle
Organism: Campylobacter coli 2685
20 reactions and 21 genes.

- Flavin adenine dinucleotide reduced + Ubiquinone-8 ⇌ Flavin adenine dinucleotide oxidized + Ubiquinol-8 in the cytosol. succinate dehyrdogenase (EC 1.3.99.1), encoded by CCO112_RS07410 and CCO112_RS07405.
- Citrate ⇌ cis-Aconitate + Water in the cytosol. aconitase (half-reaction A, Citrate hydro-lyase) (EC 4.2.1.3), encoded by CCO112_RS05135.
- cis-Aconitate + Water ⇌ Isocitrate in the cytosol. aconitase (half-reaction B, Isocitrate hydro-lyase) (EC 4.2.1.3), encoded by CCO112_RS05135.
- Isocitrate + Nicotinamide adenine dinucleotide phosphate → 2-Oxoglutarate + Carbon dioxide + Nicotinamide adenine dinucleotide phosphate - reduced in the cytosol. Isocitrate Dehydrogenase (NADP) (EC 1.1.1.42), encoded by 887318.3.373_10.peg or 887318.3.373_10.peg.
- Carbon dioxide + Reduced ferredoxin + Succinyl-CoA ⇌ 2-Oxoglutarate + Coenzyme A + Oxidized ferredoxin + proton in the cytosol. 2-oxoglutarate synthase (rev) (EC 1.2.7.3), encoded by 887318.3.366_17.peg or 887318.3.367_15.peg or 887318.3.368_14.peg or 887318.3.369_16.peg.
- Citrate → Acetate + Oxaloacetate in the cytosol. Citrate Lyase (EC 4.1.3.6), encoded by CCO112_RS06255.
- Acetyl-CoA + Water + Oxaloacetate → Citrate + Coenzyme A + proton in the cytosol. citrate synthase (EC 2.3.3.1, 2.3.3.16, 2.3.3.3), no gene assigned.
- Citrate + Coenzyme A + proton ⇌ Acetyl-CoA + Water + Oxaloacetate in the cytosol. Oxaloacetate synthase, reversible (EC 2.3.3.1, 2.3.3.3, 4.1.3.7), encoded by 887318.3.509.peg.
- L-malate + Nicotinamide adenine dinucleotide ⇌ proton + Nicotinamide adenine dinucleotide - reduced + Oxaloacetate in the cytosol. Malate Dehydrogenase (EC 1.1.1.299, 1.1.1.37), encoded by 887318.3.372_38.peg.
- ITP(3-) + Oxaloacetate → Carbon dioxide + IDP(3-) + Phosphoenolpyruvate in the cytosol. ITP oxaloacetate carboxy lyase adding ITP phosphoenolpyruvate forming, irreversible, encoded by CCO112_RS05200.
- ATP + Oxaloacetate → ADP + Carbon dioxide + Phosphoenolpyruvate in the cytosol. phosphoenolpyruvate carboxykinase (EC 4.1.1.49), encoded by 887318.3.1522_20.peg.
- Fumarate + Menaquinol 8 → Menaquinone 8 + Succinate in the cytosol. fumarate reductase (EC 1.3.99.1), encoded by CCO112_RS07410 or unknown genes and FOC43_RS05420 [WP_002783123.1] and unknown genes or (CCO112_RS07405 and CCO112_RS07410).
- L-malate + Menaquinone 8 → Menaquinol 8 + Oxaloacetate in the cytosol. Malate dehydrogenase (menaquinone 8 as acceptor) (EC 1.1.5.4), encoded by 887318.3.305_40.peg.
- Flavin adenine dinucleotide oxidized + Succinate ⇌ Flavin adenine dinucleotide reduced + Fumarate in the cytosol. succinate dehydrogenase (EC 1.3.5.2), encoded by (CCO112_RS07405 and CCO112_RS07410 and unknown gene) or FOC43_RS05420 [WP_002783123.1].
- Fumarate + Ubiquinol-8 → Ubiquinone-8 + Succinate in the cytosol. fumarate reductase (EC 1.3.99.1), no gene assigned.
- Ubiquinone-8 + Succinate → Fumarate + Ubiquinol-8 in the cytosol. succinate dehydrogenase (irreversible) (EC 1.3.5.2), no gene assigned.
- Fumarate + Water ⇌ L-malate in the cytosol. Fumarase (EC 4.2.1.2), encoded by 887318.3.1222_36.peg or 887318.3.1555_36.peg.
- Flavin adenine dinucleotide oxidized + L-malate → Flavin adenine dinucleotide reduced + Oxaloacetate in the cytosol. (S)-Malate:FAD oxidoreductase, irreversible, encoded by CCO112_RS07490 or FOC43_RS05500 [WP_002778331.1].
- L-malate + Ubiquinone-8 → Oxaloacetate + Ubiquinol-8 in the cytosol. Malate dehydrogenase (ubiquinone 8 as acceptor) (EC 1.1.5.4), encoded by 887318.3.305_40.peg.
- ATP + Coenzyme A + Succinate ⇌ ADP + hydrogenphosphate + Succinyl-CoA in the cytosol. succinyl-CoA synthetase (ADP-forming) (EC 6.2.1.5), encoded by 887318.3.370_20.peg or 887318.3.371_21.peg.

Genes: CCO112_RS05135, CCO112_RS06255, CCO112_RS07410, FOC43_RS05420, CCO112_RS07405, 887318.3.1222_36.peg, 887318.3.1555_36.peg, 887318.3.373_10.peg, CCO112_RS07490, FOC43_RS05500, 887318.3.372_38.peg, 887318.3.305_40.peg, CCO112_RS05200, 887318.3.509.peg, 887318.3.366_17.peg, 887318.3.367_15.peg, 887318.3.368_14.peg, 887318.3.369_16.peg, 887318.3.1522_20.peg, 887318.3.370_20.peg, 887318.3.371_21.peg